EMBL GEMs Catonella morbi ATCC 51271: Cell Envelope Biosynthesis
Organism: Catonella morbi ATCC 51271
116 reactions and 31 genes.
The model file names no subsystems; reactions are grouped by the subsystem or pathway that their identifiers have in BiGG, VMH, KEGG or MetaCyc, so a group may be only a fragment of its pathway.

1. 3-oxoacyl-[acyl-carrier-protein] reductase (n-C4:0), EC 1.1.1.100
   Acetoacetyl-ACP + H+ + NADPH <-> (3R)-3-Hydroxyacyl-[acyl-carrier protein] + NADP+  (cytosol)
   Genes: WP_023355676.1 or WP_035039589.1

2. 3-hydroxyacyl-[acyl-carrier-protein] dehydratase (n-C4:0), EC 4.2.1.58
   (3R)-3-Hydroxyacyl-[acyl-carrier protein] -> But-2-enoyl-[acyl-carrier protein] + H2O  (cytosol)
   Genes: WP_023355674.1

3. Enoyl-[acyl-carrier-protein] reductase (NADH) (n-C4:0), EC 2.3.1.-
   But-2-enoyl-[acyl-carrier protein] + H+ + NADH -> Butyryl-ACP (n-C4:0ACP) + NAD+  (cytosol)
   Genes: WP_023355678.1

4. 3-oxoacyl-[acyl-carrier-protein] synthase (n-C6:0), EC 2.3.1.86
   Butyryl-ACP (n-C4:0ACP) + H+ + Malonyl-[acyl-carrier protein] -> 3-Oxohexanoyl-[acyl-carrier protein] + Acyl carrier protein + CO2  (cytosol)
   Genes: WP_023355675.1 or WP_051384206.1

5. 3-oxoacyl-[acyl-carrier-protein] reductase (n-C6:0), EC 2.3.1.86
   3-Oxohexanoyl-[acyl-carrier protein] + H+ + NADPH <-> (R)-3-Hydroxyhexanoyl-[acyl-carrier protein] + NADP+  (cytosol)
   Genes: WP_023355676.1 or WP_035039589.1

6. 3-hydroxyacyl-[acyl-carrier-protein] dehydratase (n-C6:0), EC 4.2.1.59
   (R)-3-Hydroxyhexanoyl-[acyl-carrier protein] -> H2O + Trans-Hex-2-enoyl-[acyl-carrier protein]  (cytosol)
   Genes: WP_023355674.1

7. Enoyl-[acyl-carrier-protein] reductase (NADH) (n-C6:0), EC 2.3.1.-
   H+ + NADH + Trans-Hex-2-enoyl-[acyl-carrier protein] -> Hexanoyl-ACP (n-C6:0ACP) + NAD+  (cytosol)
   Genes: WP_023355678.1

8. 3-oxoacyl-[acyl-carrier-protein] synthase (n-C8:0), EC 2.3.1.86
   H+ + Hexanoyl-ACP (n-C6:0ACP) + Malonyl-[acyl-carrier protein] -> 3-Oxooctanoyl-[acyl-carrier protein] + Acyl carrier protein + CO2  (cytosol)
   Genes: WP_023355675.1 or WP_051384206.1

9. 3-oxoacyl-[acyl-carrier-protein] reductase (n-C8:0), EC 2.3.1.86
   3-Oxooctanoyl-[acyl-carrier protein] + H+ + NADPH <-> (R)-3-Hydroxyoctanoyl-[acyl-carrier protein] + NADP+  (cytosol)
   Genes: WP_023355676.1 or WP_035039589.1

10. 3-hydroxyacyl-[acyl-carrier-protein] dehydratase (n-C8:0), EC 4.2.1.59
   (R)-3-Hydroxyoctanoyl-[acyl-carrier protein] -> H2O + Trans-Oct-2-enoyl-[acyl-carrier protein]  (cytosol)
   Genes: WP_023355674.1

11. Enoyl-[acyl-carrier-protein] reductase (NADH) (n-C8:0), EC 2.3.1.-
   H+ + NADH + Trans-Oct-2-enoyl-[acyl-carrier protein] -> NAD+ + Octanoyl-ACP (n-C8:0ACP)  (cytosol)
   Genes: WP_023355678.1

12. 3-oxoacyl-[acyl-carrier-protein] synthase (n-C10:0), EC 2.3.1.86
   H+ + Malonyl-[acyl-carrier protein] + Octanoyl-ACP (n-C8:0ACP) -> 3-Oxodecanoyl-[acyl-carrier protein] + Acyl carrier protein + CO2  (cytosol)
   Genes: WP_023355675.1 or WP_051384206.1

13. 3-oxoacyl-[acyl-carrier-protein] reductase (n-C10:0), EC 2.3.1.86
   3-Oxodecanoyl-[acyl-carrier protein] + H+ + NADPH <-> (R)-3-Hydroxydecanoyl-[acyl-carrier protein] + NADP+  (cytosol)
   Genes: WP_023355676.1 or WP_035039589.1

14. 3-hydroxyacyl-[acyl-carrier-protein] dehydratase (n-C10:0), EC 4.2.1.59
   (R)-3-Hydroxydecanoyl-[acyl-carrier protein] -> H2O + Trans-Dec-2-enoyl-[acyl-carrier protein]  (cytosol)
   Genes: WP_023355674.1

15. Enoyl-[acyl-carrier-protein] reductase (NADH) (n-C10:0), EC 2.3.1.-
   H+ + NADH + Trans-Dec-2-enoyl-[acyl-carrier protein] -> Decanoyl-ACP (n-C10:0ACP) + NAD+  (cytosol)
   Genes: WP_023355678.1

16. 3-oxoacyl-[acyl-carrier-protein] synthase (n-C12:0), EC 2.3.1.86
   Decanoyl-ACP (n-C10:0ACP) + H+ + Malonyl-[acyl-carrier protein] -> 3-Oxododecanoyl-[acyl-carrier protein] + Acyl carrier protein + CO2  (cytosol)
   Genes: WP_023355675.1 or WP_051384206.1

17. 3-oxoacyl-[acyl-carrier-protein] reductase (n-C12:0), EC 2.3.1.86
   3-Oxododecanoyl-[acyl-carrier protein] + H+ + NADPH <-> (R)-3-Hydroxydodecanoyl-[acyl-carrier protein] + NADP+  (cytosol)
   Genes: WP_023355676.1 or WP_035039589.1

18. 3-hydroxyacyl-[acyl-carrier-protein] dehydratase (n-C12:0), EC 4.2.1.59
   (R)-3-Hydroxydodecanoyl-[acyl-carrier protein] -> H2O + Trans-Dodec-2-enoyl-[acyl-carrier protein]  (cytosol)
   Genes: WP_023355674.1

19. Enoyl-[acyl-carrier-protein] reductase (NADH) (n-C12:0), EC 2.3.1.-
   H+ + NADH + Trans-Dodec-2-enoyl-[acyl-carrier protein] -> Dodecanoyl-ACP (n-C12:0ACP) + NAD+  (cytosol)
   Genes: WP_023355678.1

20. 3-oxoacyl-[acyl-carrier-protein] synthase (n-C14:0), EC 2.3.1.86
   Dodecanoyl-ACP (n-C12:0ACP) + H+ + Malonyl-[acyl-carrier protein] -> 3-Oxotetradecanoyl-[acyl-carrier protein] + Acyl carrier protein + CO2  (cytosol)
   Genes: WP_023355675.1 or WP_051384206.1

21. 3-oxoacyl-[acyl-carrier-protein] reductase (n-C14:0), EC 2.3.1.86
   3-Oxotetradecanoyl-[acyl-carrier protein] + H+ + NADPH <-> (R)-3-Hydroxytetradecanoyl-[acyl-carrier protein] + NADP+  (cytosol)
   Genes: WP_023355676.1 or WP_035039589.1

22. 3-hydroxyacyl-[acyl-carrier-protein] dehydratase (n-C14:0), EC 4.2.1.59
   (R)-3-Hydroxytetradecanoyl-[acyl-carrier protein] -> H2O + Trans-Tetradec-2-enoyl-[acyl-carrier protein]  (cytosol)
   Genes: WP_023355674.1

23. Enoyl-[acyl-carrier-protein] reductase (NADH) (n-C14:0), EC 2.3.1.-
   H+ + NADH + Trans-Tetradec-2-enoyl-[acyl-carrier protein] -> Myristoyl-ACP (n-C14:0ACP) + NAD+  (cytosol)
   Genes: WP_023355678.1

24. 3-oxoacyl-[acyl-carrier-protein] synthase (n-C16:0), EC 2.3.1.86
   H+ + Malonyl-[acyl-carrier protein] + Myristoyl-ACP (n-C14:0ACP) -> 3-Oxohexadecanoyl-[acyl-carrier protein] + Acyl carrier protein + CO2  (cytosol)
   Genes: WP_023355675.1 or WP_051384206.1

25. 3-oxoacyl-[acyl-carrier-protein] reductase (n-C16:0), EC 2.3.1.86
   3-Oxohexadecanoyl-[acyl-carrier protein] + H+ + NADPH <-> R-3-hydroxypalmitoyl-[acyl-carrier protein] + NADP+  (cytosol)
   Genes: WP_023355676.1 or WP_035039589.1

26. 3-hydroxyacyl-[acyl-carrier-protein] dehydratase (n-C16:0), EC 4.2.1.59
   R-3-hydroxypalmitoyl-[acyl-carrier protein] -> H2O + Trans-Hexadec-2-enoyl-[acyl-carrier protein]  (cytosol)
   Genes: WP_023355674.1

27. Enoyl-[acyl-carrier-protein] reductase (NADH) (n-C16:0), EC 1.3.1.9
   H+ + NADH + Trans-Hexadec-2-enoyl-[acyl-carrier protein] -> NAD+ + Palmitoyl-ACP (n-C16:0ACP)  (cytosol)
   Genes: WP_023355678.1

28. 3-oxoacyl-[acyl-carrier-protein] synthase (n-C18:0), EC 2.3.1.41
   H+ + Malonyl-[acyl-carrier protein] + Palmitoyl-ACP (n-C16:0ACP) -> 3-Oxooctadecanoyl-[acyl-carrier protein] + Acyl carrier protein + CO2  (cytosol)
   Genes: WP_023355675.1 or WP_051384206.1

29. 3-oxoacyl-[acyl-carrier-protein] reductase (n-C18:0), EC 1.1.1.100
   3-Oxooctadecanoyl-[acyl-carrier protein] + H+ + NADPH <-> (R)-3-Hydroxyoctadecanoyl-[acyl-carrier protein] + NADP+  (cytosol)
   Genes: WP_023355676.1 or WP_035039589.1

30. 3-hydroxyacyl-[acyl-carrier-protein] dehydratase (n-C18:0), EC 4.2.1.61
   (R)-3-Hydroxyoctadecanoyl-[acyl-carrier protein] -> H2O + Trans-octadec-2-enoyl-[acyl-carrier protein]  (cytosol)
   Genes: WP_023355674.1

31. Enoyl-[acyl-carrier-protein] reductase (NADH) (n-C18:0), EC 1.3.1.9
   H+ + NADH + Trans-octadec-2-enoyl-[acyl-carrier protein] -> NAD+ + Octadecanoyl-ACP (n-C18:0ACP)  (cytosol)
   Genes: WP_023355678.1

32. Acyl-[acyl-carrier-protein] synthetase (n-C14:0), EC 6.2.1.20
   Acyl carrier protein + ATP + Tetradecanoate (n-C14:0) -> AMP + Myristoyl-ACP (n-C14:0ACP) + Diphosphate  (cytosol)
   Genes: WP_023354015.1

33. Acyl-[acyl-carrier-protein] synthetase  (n-C14:1), EC 6.2.1.20
   Acyl carrier protein + ATP + Tetradecenoate (n-C14:1) -> AMP + Diphosphate + Cis-tetradec-7-enoyl-[acyl-carrier protein] (n-C14:1)  (cytosol)
   Genes: WP_023354015.1

34. 3-oxoacyl-[acyl-carrier-protein] synthase (n-C16:1), EC 2.3.1.41
   H+ + Malonyl-[acyl-carrier protein] + Cis-tetradec-7-enoyl-[acyl-carrier protein] (n-C14:1) -> 3-oxo-cis-palm-9-eoyl-[acyl-carrier protein] + Acyl carrier protein + CO2  (cytosol)
   Genes: WP_023355675.1 or WP_051384206.1

35. 3-oxoacyl-[acyl-carrier-protein] reductase (n-C16:1), EC 1.1.1.100
   3-oxo-cis-palm-9-eoyl-[acyl-carrier protein] + H+ + NADPH -> (R)-3-hydroxy-cis-palm-9-eoyl-[acyl-carrier protein] + NADP+  (cytosol)
   Genes: WP_023355676.1 or WP_035039589.1

36. 3-hydroxyacyl-[acyl-carrier-protein] dehydratase (n-C16:1), EC 4.2.1.61
   (R)-3-hydroxy-cis-palm-9-eoyl-[acyl-carrier protein] -> H2O + Trans-3-cis-9-palmitoleoyl-[acyl-carrier protein]  (cytosol)
   Genes: WP_023355674.1

37. Enoyl-[acyl-carrier-protein] reductase (NADH) (n-C16:1), EC 1.3.1.9
   H+ + NADH + Trans-3-cis-9-palmitoleoyl-[acyl-carrier protein] -> Cis-hexadec-9-enoyl-[acyl-carrier protein] (n-C16:1) + NAD+  (cytosol)
   Genes: WP_023355678.1

38. 3-oxoacyl-[acyl-carrier-protein] synthase (n-C18:1), EC 2.3.1.179
   H+ + Cis-hexadec-9-enoyl-[acyl-carrier protein] (n-C16:1) + Malonyl-[acyl-carrier protein] -> 3-oxo-cis-vacc-11-enoyl-[acyl-carrier protein] + Acyl carrier protein + CO2  (cytosol)
   Genes: WP_023355675.1 or WP_051384206.1

39. 3-oxoacyl-[acyl-carrier-protein] reductase (n-C18:1), EC 1.1.1.100
   3-oxo-cis-vacc-11-enoyl-[acyl-carrier protein] + H+ + NADPH -> (R)-3-hydroxy-cis-vacc-11-enoyl-[acyl-carrier protein] + NADP+  (cytosol)
   Genes: WP_023355676.1 or WP_035039589.1

40. 3-hydroxyacyl-[acyl-carrier-protein] dehydratase (n-C18:1), EC 4.2.1.61
   (R)-3-hydroxy-cis-vacc-11-enoyl-[acyl-carrier protein] -> H2O + Trans-3-cis-11-vacceoyl-[acyl-carrier protein]  (cytosol)
   Genes: WP_023355674.1

41. Enoyl-[acyl-carrier-protein] reductase (NADH) (n-C18:1), EC 1.3.1.9
   H+ + NADH + Trans-3-cis-11-vacceoyl-[acyl-carrier protein] -> NAD+ + Cis-octadec-11-enoyl-[acyl-carrier protein] (n-C18:1)  (cytosol)
   Genes: WP_023355678.1

42. Acyl-[acyl-carrier-protein] synthetase  (n-C16:0), EC 6.2.1.20
   Acyl carrier protein + ATP + Hexadecanoate (n-C16:0) -> AMP + Palmitoyl-ACP (n-C16:0ACP) + Diphosphate  (cytosol)
   Genes: WP_023354015.1

43. Acyl-[acyl-carrier-protein] synthetase  (n-C16:1)
   Acyl carrier protein + ATP + Hexadecenoate (n-C16:1) -> AMP + Cis-hexadec-9-enoyl-[acyl-carrier protein] (n-C16:1) + Diphosphate  (cytosol)
   Genes: WP_023354015.1

44. Acyl-[acyl-carrier-protein] synthetase  (n-C18:1)
   Acyl carrier protein + ATP + Octadecenoate (n-C18:1) -> AMP + Cis-octadec-11-enoyl-[acyl-carrier protein] (n-C18:1) + Diphosphate  (cytosol)
   Genes: WP_023354015.1

45. Acyl-[acyl-carrier-protein] synthetase  (n-C18:0), EC 6.2.1.20
   Acyl carrier protein + ATP + Octadecanoate (n-C18:0) -> AMP + Octadecanoyl-ACP (n-C18:0ACP) + Diphosphate  (cytosol)
   Genes: WP_023354015.1

46. Acyl-[acyl-carrier-protein] synthetase  (n-C12:0), EC 6.2.1.
   Acyl carrier protein + ATP + Dodecanoate (n-C12:0) -> AMP + Dodecanoyl-ACP (n-C12:0ACP) + Diphosphate  (cytosol)
   Genes: WP_023354015.1

47. Acyl-[acyl-carrier-protein] synthetase  (n-C10:0), EC 6.2.1.20
   Acyl carrier protein + ATP + Decanoate (n-C10:0) -> AMP + Decanoyl-ACP (n-C10:0ACP) + Diphosphate  (cytosol)
   Genes: WP_023354015.1

48. Fatty-acyl-ACP hydrolase, EC 3.1.2.21
   Decanoyl-ACP (n-C10:0ACP) + H2O -> Acyl carrier protein + Decanoate (n-C10:0) + H+  (cytosol)

49. Acyl-[acyl-carrier-protein] synthetase  (n-C8:0), EC 6.2.1.
   Acyl carrier protein + ATP + Octanoate (n-C8:0) -> AMP + Octanoyl-ACP (n-C8:0ACP) + Diphosphate  (cytosol)
   Genes: WP_023354015.1

50. Trans-2-decenoyl-ACP isomerase
   Trans-Dec-2-enoyl-[acyl-carrier protein] <-> Cis-dec-3-enoyl-[acyl-carrier protein] (n-C10:1)  (cytosol)

51. 3-oxoacyl-[acyl-carrier-protein] synthase (n-C12:1), EC 2.3.1.41
   Cis-dec-3-enoyl-[acyl-carrier protein] (n-C10:1) + H+ + Malonyl-[acyl-carrier protein] -> 3-oxo-cis-dodec-5-enoyl-[acyl-carrier protein] + Acyl carrier protein + CO2  (cytosol)
   Genes: WP_023355675.1 or WP_051384206.1

52. 3-oxoacyl-[acyl-carrier-protein] reductase (n-C12:1), EC 1.1.1.100
   3-oxo-cis-dodec-5-enoyl-[acyl-carrier protein] + H+ + NADPH -> (R)-3-hydroxy-cis-dodec-5-enoyl-[acyl-carrier protein] + NADP+  (cytosol)
   Genes: WP_023355676.1 or WP_035039589.1

53. 3-hydroxyacyl-[acyl-carrier-protein] dehydratase (n-C12:1), EC 4.2.1.61
   (R)-3-hydroxy-cis-dodec-5-enoyl-[acyl-carrier protein] -> H2O + Trans-3-cis-5-dodecenoyl-[acyl-carrier protein]  (cytosol)
   Genes: WP_023355674.1

54. Enoyl-[acyl-carrier-protein] reductase (NADH) (n-C12:1), EC 1.3.1.9
   H+ + NADH + Trans-3-cis-5-dodecenoyl-[acyl-carrier protein] -> Cis-dodec-5-enoyl-[acyl-carrier protein] (n-C12:1) + NAD+  (cytosol)
   Genes: WP_023355678.1

55. 3-oxoacyl-[acyl-carrier-protein] synthase (n-C14:1), EC 2.3.1.41
   Cis-dodec-5-enoyl-[acyl-carrier protein] (n-C12:1) + H+ + Malonyl-[acyl-carrier protein] -> 3-oxo-cis-myristol-7-eoyl-[acyl-carrier protein] + Acyl carrier protein + CO2  (cytosol)
   Genes: WP_023355675.1 or WP_051384206.1

56. 3-oxoacyl-[acyl-carrier-protein] reductase (n-C14:1), EC 1.1.1.100
   3-oxo-cis-myristol-7-eoyl-[acyl-carrier protein] + H+ + NADPH -> (R)-3-hydroxy-cis-myristol-7-eoyl-[acyl-carrier protein] + NADP+  (cytosol)
   Genes: WP_023355676.1 or WP_035039589.1

57. 3-hydroxyacyl-[acyl-carrier-protein] dehydratase (n-C14:1), EC 4.2.1.61
   (R)-3-hydroxy-cis-myristol-7-eoyl-[acyl-carrier protein] -> H2O + Trans-3-cis-7-myristoleoyl-[acyl-carrier protein]  (cytosol)
   Genes: WP_023355674.1

58. Enoyl-[acyl-carrier-protein] reductase (NADH) (n-C14:1), EC 1.3.1.9
   H+ + NADH + Trans-3-cis-7-myristoleoyl-[acyl-carrier protein] -> NAD+ + Cis-tetradec-7-enoyl-[acyl-carrier protein] (n-C14:1)  (cytosol)
   Genes: WP_023355678.1

59. D-alanine-D-alanine ligase (reversible), EC 6.3.2.4
   2 D-Alanine + ATP <-> ADP + D-Alanyl-D-alanine + H+ + Phosphate  (cytosol)
   Genes: WP_023354813.1

60. UDP-N-acetylmuramoyl-L-alanyl-D-glutamyl-meso-2,6-diaminopimeloyl-D-alanyl-D-alanine synthetase, EC 6.3.2.10
   D-Alanyl-D-alanine + ATP + UDP-N-acetylmuramoyl-L-alanyl-D-gamma-glutamyl-meso-2,6-diaminopimelate -> ADP + H+ + Phosphate + UDP-N-acetylmuramoyl-L-alanyl-D-glutamyl-meso-2,6-diaminopimeloyl-D-alanyl-D-alanine  (cytosol)
   Genes: WP_023354671.1

61. Phospho-N-acetylmuramoyl-pentapeptide-transferase (meso-2,6-diaminopimelate), EC 2.7.8.13
   Undecaprenyl phosphate + UDP-N-acetylmuramoyl-L-alanyl-D-glutamyl-meso-2,6-diaminopimeloyl-D-alanyl-D-alanine -> Undecaprenyl-diphospho-N-acetylmuramoyl-L-alanyl-D-glutamyl-meso-2,6-diaminopimeloyl-D-alanyl-D-alanine + UMP  (cytosol)
   Genes: WP_023355723.1

62. UDP-N-acetylglucosamine-N-acetylmuramyl-(pentapeptide)pyrophosphoryl-undecaprenol N-acetylglucosamine transferase, EC 2.4.1.227
   UDP-N-acetyl-D-glucosamine + Undecaprenyl-diphospho-N-acetylmuramoyl-L-alanyl-D-glutamyl-meso-2,6-diaminopimeloyl-D-alanyl-D-alanine -> H+ + Undecaprenyl-diphospho-N-acetylmuramoyl-(N-acetylglucosamine)-L-ala-D-glu-meso-2,6-diaminopimeloyl-D-ala-D-ala + UDP  (cytosol)
   Genes: WP_023353372.1

63. PBP substrate translocator
   Undecaprenyl-diphospho-N-acetylmuramoyl-(N-acetylglucosamine)-L-ala-D-glu-meso-2,6-diaminopimeloyl-D-ala-D-ala [cytosol] <-> Undecaprenyl-diphospho-N-acetylmuramoyl-(N-acetylglucosamine)-L-ala-D-glu-meso-2,6-diaminopimeloyl-D-ala-D-ala [extracellular space]

64. Murein polymerizing transglycosylase 2 (three linked units)
   Two linked disacharide pentapeptide murein units (uncrosslinked, middle of chain) + Undecaprenyl-diphospho-N-acetylmuramoyl-(N-acetylglucosamine)-L-ala-D-glu-meso-2,6-diaminopimeloyl-D-ala-D-ala -> H+ + Three linked disacharide pentapeptide murein units (uncrosslinked, middle of chain) + Undecaprenyl diphosphate  (extracellular space)
   Genes: WP_084295375.1

65. Murein crosslinking transpeptidase 1A:(A2pm->D-ala) (periplasm)
   Three linked disacharide pentapeptide murein units (uncrosslinked, middle of chain) -> 2 D-Alanine + Three disacharide linked murein units (pentapeptide crosslinked tetrapeptide (A2pm->D-ala) tetrapeptide corsslinked tetrapeptide (A2pm->D-ala)) (middle of chain)  (extracellular space)
   Genes: WP_084295375.1

66. Murein D,D-carboxypeptidase (murein5px4px4p) (periplasm), EC 3.4.16.4
   H2O + Three disacharide linked murein units (pentapeptide crosslinked tetrapeptide (A2pm->D-ala) tetrapeptide corsslinked tetrapeptide (A2pm->D-ala)) (middle of chain) -> D-Alanine + Three disacharide linked murein units (tetrapeptide crosslinked tetrapeptide (A2pm->D-ala) & tetrapeptide corsslinked tetrapeptide (A2pm->D-ala)) (middle of chain)  (extracellular space)
   Genes: WP_023354874.1

67. Undecaprenyl-diphosphatase (periplasm)
   H2O + Undecaprenyl diphosphate -> H+ + Phosphate + Undecaprenyl phosphate  (extracellular space)
   Genes: WP_023354464.1

68. Murein polymerizing transglycosylase
   2 Undecaprenyl-diphospho-N-acetylmuramoyl-(N-acetylglucosamine)-L-ala-D-glu-meso-2,6-diaminopimeloyl-D-ala-D-ala -> 2 H+ + Two linked disacharide pentapeptide murein units (uncrosslinked, middle of chain) + 2 Undecaprenyl diphosphate  (extracellular space)
   Genes: WP_084295375.1

69. Murein crosslinking transpeptidase 1A:(A2pm->D-ala) (periplasm)
   Two linked disacharide pentapeptide murein units (uncrosslinked, middle of chain) -> D-Alanine + Two disacharide linked murein units, pentapeptide crosslinked tetrapeptide (A2pm->D-ala) (middle of chain)  (extracellular space)
   Genes: WP_084295375.1

70. Murein D,D-carboxypeptidase (murein5px4p) (periplasm), EC 3.4.16.4
   H2O + Two disacharide linked murein units, pentapeptide crosslinked tetrapeptide (A2pm->D-ala) (middle of chain) -> D-Alanine + Two disacharide linked murein units, tetrapeptide corsslinked tetrapeptide (A2pm->D-ala) (middle of chain)  (extracellular space)
   Genes: WP_023354874.1

71. Murein crosslinking transpeptidase 1B:(A2pm->A2pm) (periplasm)
   Two linked disacharide pentapeptide murein units (uncrosslinked, middle of chain) -> D-Alanyl-D-alanine + Two disacharide linked murein units, pentapeptide corsslinked tripeptide (A2pm->A2pm) (middle of chain)  (extracellular space)
   Genes: WP_084295375.1

72. Murein D,D-carboxypeptidase (murein5p5p) (periplasm), EC 3.4.16.4
   H2O + Two linked disacharide pentapeptide murein units (uncrosslinked, middle of chain) -> D-Alanine + Two linked disacharide pentapeptide and tetrapeptide murein units (uncrosslinked, middle of chain)  (extracellular space)
   Genes: WP_023354874.1

73. Murein D,D-carboxypeptidase (murein5p4p) (periplasm), EC 3.4.16.4
   H2O + Two linked disacharide pentapeptide and tetrapeptide murein units (uncrosslinked, middle of chain) -> D-Alanine + Two linked disacharide tetrapeptide murein units (uncrosslinked, middle of chain)  (extracellular space)
   Genes: WP_023354874.1

74. Ethanolamine ammonia-lyase, EC 4.3.1.7
   Ethanolamine -> Acetaldehyde + Ammonium  (cytosol)

75. Fatty-acid-CoA thioesterase (octanoate)
   H2O + Octanoyl-CoA (n-C8:0CoA) -> CoA + H+ + Octanoate (n-C8:0)  (cytosol)

76. Fatty-acid-CoA ligase (dodecanoate transport via vectoral Co-A coupling)
   ATP [cytosol] + CoA [cytosol] + Dodecanoate (n-C12:0) [periplasm] + H+ [periplasm] -> AMP [cytosol] + Dodecanoyl-CoA (n-C12:0CoA) [cytosol] + H+ [cytosol] + Diphosphate [cytosol]
   Genes: WP_023354014.1

77. Fatty-acid-CoA thioesterase (dodecanoate), EC 3.1.2.2
   Dodecanoyl-CoA (n-C12:0CoA) + H2O -> CoA + Dodecanoate (n-C12:0) + H+  (cytosol)

78. Fatty-acid-CoA ligase (tetradecanoate transport via vectoral Co-A coupling)
   ATP [cytosol] + CoA [cytosol] + H+ [periplasm] + Tetradecanoate (n-C14:0) [periplasm] -> AMP [cytosol] + H+ [cytosol] + Diphosphate [cytosol] + Tetradecanoyl-CoA (n-C14:0CoA) [cytosol]
   Genes: WP_023354014.1

79. Fatty-acid-CoA thioesterase (tetradecanoate), EC 3.1.2.2
   H2O + Tetradecanoyl-CoA (n-C14:0CoA) -> CoA + H+ + Tetradecanoate (n-C14:0)  (cytosol)

80. Fatty-acid-CoA ligase (tetradecenoate transport via vectoral Co-A coupling)
   ATP [cytosol] + CoA [cytosol] + H+ [periplasm] + Tetradecenoate (n-C14:1) [periplasm] -> AMP [cytosol] + H+ [cytosol] + Diphosphate [cytosol] + Tetradecenoyl-CoA (n-C14:1CoA) [cytosol]
   Genes: WP_023354014.1

81. Fatty-acid-CoA thioesterase (tetradecenoate)
   H2O + Tetradecenoyl-CoA (n-C14:1CoA) -> CoA + H+ + Tetradecenoate (n-C14:1)  (cytosol)

82. Fatty-acid-CoA ligase (hexadecanoate transport via vectoral Co-A coupling)
   ATP [cytosol] + CoA [cytosol] + H+ [periplasm] + Hexadecanoate (n-C16:0) [periplasm] -> AMP [cytosol] + H+ [cytosol] + Palmitoyl-CoA (n-C16:0CoA) [cytosol] + Diphosphate [cytosol]
   Genes: WP_023354014.1

83. Fatty-acid-CoA thioesterase (hexadecanoate), EC 3.1.2.22
   H2O + Palmitoyl-CoA (n-C16:0CoA) -> CoA + H+ + Hexadecanoate (n-C16:0)  (cytosol)

84. Fatty-acid-CoA ligase (hexadecenoate transport via vectoral Co-A coupling)
   ATP [cytosol] + CoA [cytosol] + H+ [periplasm] + Hexadecenoate (n-C16:1) [periplasm] -> AMP [cytosol] + H+ [cytosol] + Hexadecenoyl-CoA (n-C16:1CoA) [cytosol] + Diphosphate [cytosol]
   Genes: WP_023354014.1

85. Fatty-acid-CoA thioesterase (hexadecenoate)
   H2O + Hexadecenoyl-CoA (n-C16:1CoA) -> CoA + H+ + Hexadecenoate (n-C16:1)  (cytosol)

86. Fatty-acid-CoA ligase (octadecanoate transport via vectoral Co-A coupling)
   ATP [cytosol] + CoA [cytosol] + H+ [periplasm] + Octadecanoate (n-C18:0) [periplasm] -> AMP [cytosol] + H+ [cytosol] + Diphosphate [cytosol] + Stearoyl-CoA (n-C18:0CoA) [cytosol]
   Genes: WP_023354014.1

87. Fatty-acid-CoA thioesterase (octadecanoate), EC 3.1.2.2
   H2O + Stearoyl-CoA (n-C18:0CoA) -> CoA + H+ + Octadecanoate (n-C18:0)  (cytosol)

88. Fatty-acid-CoA ligase (octadecenoate transport via vectoral Co-A coupling)
   ATP [cytosol] + CoA [cytosol] + H+ [periplasm] + Octadecenoate (n-C18:1) [periplasm] -> AMP [cytosol] + H+ [cytosol] + Octadecenoyl-CoA (n-C18:1CoA) [cytosol] + Diphosphate [cytosol]
   Genes: WP_023354014.1

89. Fatty-acid-CoA thioesterase (octadecenoate)
   H2O + Octadecenoyl-CoA (n-C18:1CoA) -> CoA + H+ + Octadecenoate (n-C18:1)  (cytosol)

90. Fatty-acid-CoA ligase (hexanoate transport via vectoral Co-A coupling)
   ATP [cytosol] + CoA [cytosol] + H+ [periplasm] + Hexanoate (n-C6:0) [periplasm] -> AMP [cytosol] + H+ [cytosol] + Hexanoyl-CoA (n-C6:0CoA) [cytosol] + Diphosphate [cytosol]
   Genes: WP_023354014.1

91. Fatty-acid-CoA thioesterase (hexanoate)
   H2O + Hexanoyl-CoA (n-C6:0CoA) -> CoA + H+ + Hexanoate (n-C6:0)  (cytosol)

92. Glucosamine-1-phosphate N-acetyltransferase, EC 2.3.1.157
   Acetyl-CoA + D-Glucosamine 1-phosphate -> N-Acetyl-D-glucosamine 1-phosphate + CoA + H+  (cytosol)
   Genes: WP_023354695.1

93. UDP-N-acetylglucosamine diphosphorylase, EC 2.7.7.23
   N-Acetyl-D-glucosamine 1-phosphate + H+ + UTP -> Diphosphate + UDP-N-acetyl-D-glucosamine  (cytosol)
   Genes: WP_023354695.1

94. UDP-N-acetylglucosamine 1-carboxyvinyltransferase, EC 2.5.1.7
   Phosphoenolpyruvate + UDP-N-acetyl-D-glucosamine -> Phosphate + UDP-N-acetyl-3-O-(1-carboxyvinyl)-D-glucosamine  (cytosol)
   Genes: WP_023354838.1

95. UDP-N-acetylenolpyruvoylglucosamine reductase, EC 1.3.1.98
   H+ + NADPH + UDP-N-acetyl-3-O-(1-carboxyvinyl)-D-glucosamine -> NADP+ + UDP-N-acetylmuramate  (cytosol)
   Genes: WP_023354297.1

96. UDP-N-acetylmuramoyl-L-alanine synthetase, EC 6.3.2.8
   L-Alanine + ATP + UDP-N-acetylmuramate -> ADP + H+ + Phosphate + UDP-N-acetylmuramoyl-L-alanine  (cytosol)
   Genes: WP_023354222.1

97. UDP-N-acetylmuramoyl-L-alanyl-D-glutamate synthetase, EC 6.3.2.9
   ATP + D-Glutamate + UDP-N-acetylmuramoyl-L-alanine -> ADP + H+ + Phosphate + UDP-N-acetylmuramoyl-L-alanyl-D-glutamate  (cytosol)
   Genes: WP_023355955.1

98. UDP-N-acetylmuramoyl-L-alanyl-D-glutamyl-meso-2,6-diaminopimelate synthetase, EC 6.3.2.13
   Meso-2,6-Diaminoheptanedioate + ATP + UDP-N-acetylmuramoyl-L-alanyl-D-glutamate -> ADP + H+ + Phosphate + UDP-N-acetylmuramoyl-L-alanyl-D-gamma-glutamyl-meso-2,6-diaminopimelate  (cytosol)
   Genes: WP_035041067.1

99. Alpha-D-glucose cytidylyltransferase, EC 2.7.7.33
   CTP + D-Glucose 1-phosphate + H+ <-> Diphosphate + CDP-glucose  (cytosol)

100. CDP glucose 4 6 dehydratase, EC 4.2.1.45
   CDP-glucose -> H2O + CDP-4-dehydro-6-deoxy-D-glucose  (cytosol)

101. CDP 4 dehydro 6 deoxyglucose reductase
   H+ + NADH + CDP-4-dehydro-6-deoxy-D-glucose -> H2O + NAD+ + CDP-4-dehydro-3-6-dideoxy-D-glucose  (cytosol)

102. CDP abequose synthase
   H+ + NADH + CDP-4-dehydro-3-6-dideoxy-D-glucose -> NAD+ + CDP-abequose  (cytosol)

103. Abequosyl transferase
   CDP-abequose + Undecaprenyl diphosphate galactose-rhamnose-mannose -> CDP + H+ + Undecaprenyl diphosphate galactose-rhamnose-mannose-abequose  (cytosol)

104. O-antigen Acetyl-Transferase
   Acetyl-CoA + Undecaprenyl diphosphate galactose-rhamnose-mannose-abequose -> CoA + Undecaprenyl diphosphate galactose-rhamnose-mannose-abequose-acetyl  (cytosol)

105. Glucose-1-phosphate thymidylyltransferase, EC 2.7.7.24
   DTTP + D-Glucose 1-phosphate + H+ -> DTDPglucose + Diphosphate  (cytosol)
   Genes: WP_023352970.1 or WP_023353189.1

106. DTDPglucose 4,6-dehydratase, EC 4.2.1.46
   DTDPglucose -> DTDP-4-dehydro-6-deoxy-D-glucose + H2O  (cytosol)
   Genes: WP_023352965.1 or WP_035039504.1

107. DTDP-4-dehydrorhamnose 3,5-epimerase, EC 5.1.3.13
   DTDP-4-dehydro-6-deoxy-D-glucose -> DTDP-4-dehydro-6-deoxy-L-mannose  (cytosol)
   Genes: WP_035039724.1

108. DTDP-4-dehydrorhamnose reductase, EC 1.1.1.133
   DTDP-4-dehydro-6-deoxy-L-mannose + H+ + NADPH -> DTDP-L-rhamnose + NADP+  (cytosol)
   Genes: WP_023353714.1

109. Rhamnosyl transferase
   DTDP-L-rhamnose + Undecaprenyl diphosphate galactose -> DTDP + H+ + Undecaprenyl diphosphate galactose-rhamnose  (cytosol)

110. Mannosyl transferase
   GDP-D-mannose + Undecaprenyl diphosphate galactose-rhamnose -> GDP + H+ + Undecaprenyl diphosphate galactose-rhamnose-mannose  (cytosol)

111. Glutamine-fructose-6-phosphate transaminase, EC 2.6.1.16
   D-Fructose 6-phosphate + L-Glutamine -> D-Glucosamine 6-phosphate + L-Glutamate  (cytosol)
   Genes: WP_023353416.1 or WP_051384195.1

112. Phosphoglucosamine mutase, EC 5.4.2.10
   D-Glucosamine 1-phosphate <-> D-Glucosamine 6-phosphate  (cytosol)
   Genes: WP_023352926.1

113. Glutamate racemase, EC 5.1.1.3
   D-Glutamate <-> L-Glutamate  (cytosol)

114. Murein D,D-carboxypeptidase (murein5p3p) (periplasm), EC 3.4.16.4
   H2O + Two linked disacharide pentapeptide and tripeptide murein units (uncrosslinked, middle of chain) -> D-Alanine + Two linked disacharide tetrapeptide and tripeptide murein units (uncrosslinked, middle of chain)  (extracellular space)
   Genes: WP_023354874.1

115. Undecaprenyl-diphosphatase
   H2O + Undecaprenyl diphosphate -> H+ + Phosphate + Undecaprenyl phosphate  (cytosol)
   Genes: WP_023354162.1 or WP_023354464.1

116. Undecaprenol-phosphate galactosephosphotransferase
   2 H+ + Undecaprenyl phosphate + UDPgalactose -> UMP + Undecaprenyl diphosphate galactose  (cytosol)

Genes: WP_023355674.1, WP_023355676.1, WP_035039589.1, WP_023355675.1, WP_051384206.1, WP_023354015.1, WP_023354813.1, WP_023355678.1, WP_023354014.1, WP_023354695.1, WP_023352970.1, WP_023353189.1, WP_023353416.1, WP_051384195.1, WP_084295375.1, WP_023354874.1, WP_023355723.1, WP_023352926.1, WP_035039724.1, WP_023353714.1, WP_023352965.1, WP_035039504.1, WP_035041067.1, WP_023354838.1, WP_023353372.1, WP_023355955.1, WP_023354222.1, WP_023354297.1, WP_023354162.1, WP_023354464.1, WP_023354671.1